Methane metabolism in Salmonella enterica subsp enterica serovar Typhi str CR0044
Subsystem of AGORA2 Salmonella enterica subsp enterica serovar Typhi str CR0044, a genome-scale metabolic model of Salmonella enterica subsp enterica serovar Typhi str CR0044, version 2.01. It holds 4 reactions and 4 genes.

- D-arabino-6-Phospho-hex-3-ulose <=> D-Fructose 6-phosphate in the cytosol. 6-phospho-3-hexuloisomerase (EC 5.3.1.27), encoded by Y3Y_RS0111215 or WP_001149568.1.
- alpha,beta-Dihydroxyethyl-ThDP + formaldehyde <=> glycerone + H+ + Thiamine diphosphate in the cytosol. alpha,beta-Dihydroxyethyl-TPP:formaldehyde glycolaldehydetransferase, encoded by WP_000006791.1.
- formaldehyde + D-xylulose 5-phosphate(2-) <=> glycerone + Glyceraldehyde 3-phosphate in the cytosol. D-Xylulose-5-phosphate:formaldehyde glycolaldehydetransferase, encoded by WP_000006791.1.
- S-(hydroxymethyl)glutathione(1-) + NADP+ <=> S-formylglutathionate(1-) + H+ + NADPH in the cytosol. S-(hydroxymethyl)glutathione:NADP+ oxidoreductase (EC 1.1.1.284), encoded by WP_000646123.1.

Genes: Y3Y_RS0111215, WP_001149568.1, WP_000006791.1, WP_000646123.1